Glucosinolate biosynthesis in Pseudoalteromonas atlantica (strain T6c / ATCC BAA-1087)
Subsystem of Path2Models BMID000000141720, a genome-scale metabolic model of Pseudoalteromonas atlantica (strain T6c / ATCC BAA-1087). It holds 3 reactions and 4 genes.
The model assigns no subsystems; reactions are grouped by the KEGG pathway of their KEGG reaction, so a group may be only a fragment of its pathway. Arrows are two-way because the pipeline did not curate directions.

- 3-methyl-2-oxobutanoate + L-glutamate <=> L-valine zwitterion + 2-oxoglutarate in the intracellular. L-Valine:2-oxoglutarate aminotransferase (EC 2.6.1.42, 2.6.1.6), encoded by Patl_2886 or Patl_2034 or Patl_2995 or MetaCyc_GHGT_2937_MONOMER.
- 2-oxoglutarate + L-isoleucine zwitterion <=> (S)-3-methyl-2-oxovalerate + L-glutamate in the intracellular. L-Isoleucine:2-oxoglutarate aminotransferase (EC 2.6.1.42, 2.6.1.67), encoded by Patl_2886 or Patl_2995 or MetaCyc_GHGT_2937_MONOMER.
- 4-methyl-2-oxopentanoate + L-glutamate <=> L-leucine zwitterion + 2-oxoglutarate in the intracellular. L-Leucine:2-oxoglutarate aminotransferase (EC 2.6.1.42, 2.6.1.6, 2.6.1.67), encoded by Patl_2886 or Patl_2995 or MetaCyc_GHGT_2937_MONOMER.